Glycolysis / Gluconeogenesis in Alloprevotella tannerae ATCC 51259
Subsystem of 626522.3 (emmamglass/bacterialvaginosis_interactions), a genome-scale metabolic model of Alloprevotella tannerae ATCC 51259. It holds 20 reactions and 23 genes.
The model file names no subsystems; reactions are grouped by the subsystem or pathway that their identifiers have in BiGG, VMH, KEGG or MetaCyc, so a group may be only a fragment of its pathway.
The model names genes by KEGG entries, such as alq:C7Y71_008435. These are probably homologs, not this organism's own genes.

1. 2-Phospho-D-glycerate 2,3-phosphomutase (rxn35234_c), EC 5.4.2.1, 5.4.2.11, 5.4.2.12
   3-Phosphoglycerate <-> 2-Phospho-D-glycerate  (cytosol)
   Genes: alq:C7Y71_008435 or pdt:Prede_0342

2. 14-3-2-protein (rxn37953_c), EC 4.2.1.11
   2-Phospho-D-glycerate <-> Phosphoenolpyruvate + H2O  (cytosol)
   Genes: poc:NCTC13071_00830

3. ATP:pyruvate 2-O-phosphotransferase (rxn35242_c), EC 2.7.1.40
   ADP + Phosphoenolpyruvate + H+ <-> ATP + Pyruvate  (cytosol)
   Genes: bcel:BcellWH2_03137

4. pyruvate synthase (rxn35453_c), EC 1.2.7.-, 1.2.7.1
   2 Oxidizedferredoxin + CoA + Pyruvate <-> CO2 + 2 Reducedferredoxin + Acetyl-CoA + H+  (cytosol)
   Genes: alq:C7Y71_010770 or alq:C7Y71_011785 or btho:Btheta7330_03048

5. ATP:oxaloacetate carboxy-lyase (transphosphorylating) (rxn35519_c), EC 4.1.1.49
   ATP + Oxaloacetate <-> ADP + CO2 + Phosphoenolpyruvate  (cytosol)
   Genes: toh:BCB71_08320

6. Alpha-D-Glucose-1-Phosphate Phosphohydrolase (rxn15095_c), EC 3.1.3.10
   H2O + Glucose-1-phosphate -> Phosphate + ALPHA-D-GLUCOSE  (cytosol)
   Genes: alq:C7Y71_007985

7. ATP:alpha-D-glucose 6-phosphotransferase (rxn38359_c), EC 2.7.1.1, 2.7.1.2
   ATP + ALPHA-D-GLUCOSE <-> ADP + H+ + 6-O-phosphonato-alpha-D-glucopyranose  (cytosol)
   Genes: alq:C7Y71_002280 or myl:C3E77_01360

8. RXN-6182 (rxn38399_c), EC 5.3.1.9
   6-O-phosphonato-alpha-D-glucopyranose <-> 6-O-phosphonato-beta-D-fructofuranose  (cytosol)
   Genes: alq:C7Y71_011660

9. 6-phosphofructokinase (rxn38004_c), EC 2.7.1.11
   ATP + 6-O-phosphonato-beta-D-fructofuranose <-> ADP + H+ + 1,6-di-O-phosphonato-beta-D-fructofuranose  (cytosol)
   Genes: alq:C7Y71_001675

10. 1,6-Diphosphofructose aldolase (rxn38097_c), EC 4.1.2.13
   1,6-di-O-phosphonato-beta-D-fructofuranose <-> Glycerone-phosphate + Glyceraldehyde3-phosphate  (cytosol)
   Genes: peo:AS203_01630

11. Triosephosphate Isomerase (rxn33035_c), EC 5.3.1.1
   Glyceraldehyde3-phosphate <-> Glycerone-phosphate  (cytosol)
   Genes: peo:AS203_08950

12. 3-phosphoglyceraldehyde dehydrogenase (rxn38113_c), EC 1.2.1.12, 1.2.1.59
   NAD + Phosphate + Glyceraldehyde3-phosphate <-> NADH + H+ + 1,3-Bisphospho-D-glycerate  (cytosol)
   Genes: meg:DKB62_03465

13. 3-PGK (rxn38257_c), EC 2.7.2.3
   ATP + 3-Phosphoglycerate <-> 1,3-Bisphospho-D-glycerate + ADP  (cytosol)
   Genes: pit:PIN17_A1072

14. D-fructose 1,6-diphosphatase (rxn30665_c), EC 3.1.3.11
   H2O + 1,6-di-O-phosphonato-beta-D-fructofuranose <-> Phosphate + 6-O-phosphonato-beta-D-fructofuranose  (cytosol)
   Genes: poc:NCTC13071_01588

15. Phosphoglucomutase (rxn33867_c), EC 5.4.2.2, 5.4.2.5
   Glucose-1-phosphate <-> D-glucose-6-phosphate  (cytosol)
   Genes: salx:SALLE_v1c03860 or bsa:Bacsa_0861

16. Glucose-6-Phosphate Isomerase (rxn34220_c), EC 5.1.3.15, 5.3.1.9
   D-glucose-6-phosphate <-> beta-D-Glucose 6-phosphate  (cytosol)
   Genes: alq:C7Y71_011660

17. Glucose-6-Phosphate Isomerase (rxn33486_c), EC 5.3.1.9
   beta-D-Glucose 6-phosphate <-> D-fructose-6-phosphate  (cytosol)
   Genes: alq:C7Y71_011660

18. Glucokinase (rxn33404_c), EC 2.7.1.1, 2.7.1.2
   ATP + beta-D-Glucose <-> ADP + H+ + beta-D-Glucose 6-phosphate  (cytosol)
   Genes: alq:C7Y71_002280 or myl:C3E77_01360

19. Enzyme N6-(Dihydrolipoyl)Lysine:Nad+ Oxidoreductase; Dihydrolipoyl Dehydrogenase (rxn31329_c), EC 1.8.1.4
   Dihydrolipoamide-E + NAD <-> Enzyme N6-(lipoyl)lysine + NADH + H+  (cytosol)
   Genes: alq:C7Y71_001015

20. Aldose 1-epimerase (rxn34185_c), EC 5.1.3.3
   D-Glucose <-> beta-D-Glucose  (cytosol)
   Genes: alq:C7Y71_001725 or peo:AS203_09170